N-glycan degradation in Escherichia coli DEC3D
Subsystem of AGORA2 Escherichia coli DEC3D, a genome-scale metabolic model of Escherichia coli DEC3D, version 2.01. It holds 8 reactions and 9 genes.

1. CMP-N-acetylneuraminate:alpha-N-acetylneuraminyl-2,3-beta-D-galactoside alpha-2,8-N-acetylneuraminyltransferase
   CMP-N-acetyl-beta-neuraminate(2-) + alpha-N-acetylneuraminosyl-(2->3)-beta-D-galactosyl-(1->4)-beta-D-glucosylceramide(1-) <-> CMP + GD3 + H+  (cytosol)
   Genes: BC43_RS22350 or WP_000347215.1

2. CMP-N-acetylneuraminate:alpha-N-acetylneuraminyl-2,3-beta-D-galactoside alpha-2,8-N-acetylneuraminyltransferase
   alpha-N-Acetylneuraminyl-2,3-beta-D-galactosyl-R + CMP-N-acetyl-beta-neuraminate(2-) <-> alpha-N-Acetylneuraminyl-2,8-alpha-N-acetylneuraminyl-2,3-beta-D- galactosyl-R + CMP + H+  (cytosol)
   Genes: WP_000347215.1 or BC43_RS22350

3. Acylneuraminyl hydrolase
   N-acetylneuraminate + GT1b <-> GQ1 + H2O  (cytosol)
   Genes: WP_000871478.1

4. Acylneuraminyl hydrolase
   N-acetylneuraminate + D-galactosyl-N-acylsphingosine + H+ <-> N-Acetylneuraminyl-Galactosylceramide + H2O  (cytosol)
   Genes: WP_000871478.1

5. beta-L-galactose-1-phosphate phosphohydrolase
   D-galactopyranose 1-phosphate + H2O <-> L-Galactose + phosphate  (cytosol)
   Genes: WP_001302045.1

6. Dolichyl-beta-D-mannosyl-phosphate dolichylphosphohydrolase
   Dolichyl phosphate D-mannose, human liver homolog + 10 H2O <-> dolichyl phosphate(2-) + 10 H+ + 10 D-Mannose  (cytosol)
   Genes: WP_001302384.1

7. D-Galactosyl-N-acetyl-D-galactosaminyl-(N-acetylneuraminyl)-D- galactosyl-D-glucosylceramide galactohydrolase
   ganglioside GM1 + H2O <-> N-Acetyl-D-galactosaminyl-1,4-beta-N-acetylneuraminyl-2,3-alpha-D- galactosyl-1,4-beta-D-glucosylceramide + D-Galactose  (cytosol)
   Genes: BC43_RS22725 or WP_000177948.1

8. UDP-alpha-D-galactose:D-galactosyl-(1->4)-beta-D-glucosyl-R 3-beta-galactosyltransferase
   D-Galactosyl-1,4-beta-D-glucosyl-R + UDP-D-galactose(2-) <-> D-Galactosyl-1,3-beta-D-galactosyl-1,4-beta-D-glucosyl-R + H+ + UDP  (cytosol)
   Genes: BC43_RS23565 or WP_000139661.1

Genes: BC43_RS22350, WP_000347215.1, WP_000871478.1, WP_001302045.1, WP_001302384.1, BC43_RS22725, WP_000177948.1, BC43_RS23565, WP_000139661.1